blankName (saracardoso/Metabolic_Models): Fatty acid desaturation (even-chain)
Organism: Homo sapiens
12 reactions and 6 genes.

1. MAR02281, EC 1.14.19.1
   H+ + myristoyl-CoA + NADPH + O2 -> (9E)-tetradecenoyl-CoA + 2 H2O + NADP+  (cytosol)
   Genes: SCD or SCD5 Closed in the default model.

2. MAR02282, EC 1.14.19.1
   H+ + myristoyl-CoA + NADPH + O2 -> (7Z)-tetradecenoyl-CoA + 2 H2O + NADP+  (cytosol)
   Genes: SCD or SCD5 Closed in the default model.

3. MAR02284, EC 1.14.19.1
   H+ + myristoyl-CoA + NADPH + O2 -> 5-tetradecenoyl-CoA + 2 H2O + NADP+  (cytosol)
   Genes: SCD or SCD5 Closed in the default model.

4. MAR02286, EC 1.14.19.1
   H+ + NADPH + O2 + palmitoyl-CoA -> 2 H2O + NADP+ + palmitoleoyl-CoA  (cytosol)
   Genes: SCD or SCD5 Closed in the default model.

5. MAR02287, EC 1.14.19.1
   H+ + NADPH + O2 + palmitoyl-CoA -> 7-hexadecenoyl-CoA + 2 H2O + NADP+  (cytosol)
   Genes: SCD or SCD5

6. MAR02292, EC 1.14.19.1
   H+ + NADPH + O2 + stearoyl-CoA -> (13Z)-octadecenoyl-CoA + 2 H2O + NADP+  (cytosol)
   Genes: SCD or SCD5 Closed in the default model.

7. MAR02293, EC 1.14.19.1
   H+ + NADPH + O2 + stearoyl-CoA -> cis-vaccenoyl-CoA + 2 H2O + NADP+  (cytosol)
   Genes: SCD or SCD5

8. MAR02294, EC 1.14.19.1
   H+ + NADPH + O2 + stearoyl-CoA -> 2 H2O + NADP+ + oleoyl-CoA  (cytosol)
   Genes: SCD or SCD5 or FADS6 Closed in the default model.

9. MAR02359, EC 1.14.19.-
   H+ + NADPH + O2 + oleoyl-CoA -> (6Z,9Z)-octadecadienoyl-CoA + 2 H2O + NADP+  (cytosol)
   Genes: FADS2 or FADS1 or FADS3 Closed in the default model.

10. MAR02295, EC 1.14.19.1
   H+ + NADPH + O2 + stearoyl-CoA -> (9E)-octadecenoyl-CoA + 2 H2O + NADP+  (cytosol)
   Genes: SCD or SCD5 Closed in the default model.

11. MAR02296, EC 1.14.19.1
   H+ + NADPH + O2 + stearoyl-CoA -> (7Z)-octadecenoyl-CoA + 2 H2O + NADP+  (cytosol)
   Genes: SCD or SCD5

12. MAR02365, EC 1.14.19.-
   (8Z,11Z)-eicosadienoyl-CoA + H+ + NADPH + O2 -> (5Z,8Z,11Z)-eicosatrienoyl-CoA + 2 H2O + NADP+  (cytosol)
   Genes: FADS2 or FADS1 or FADS3

Genes: SCD, SCD5, FADS6, FADS2, FADS1, FADS3